Pathway: 2-Oxocarboxylic acid metabolism - Allocoprococcus comes
KEGG pathway ccom01210
Organism: Allocoprococcus comes (Prokaryotes > Bacteria > Clostridia > Allocoprococcus)
Genes are placed on KEGG's reference pathway by orthology. The organism may not use every step.
Class: Pathway map

2-Oxocarboxylic acids, also called 2-oxo acids and alpha-keto acids, are the most elementary set of metabolites that includes pyruvate (2-oxopropanoate), 2-oxobutanoate, oxaloacetate (2-oxosuccinate) and 2-oxoglutarate. This diagram illustrates the architecture of chain extension and modification reaction modules for 2-oxocarboxylic acids. The chain extension module RM001 is a tricarboxylic pathway where acetyl-CoA derived carbon is used to extend the chain length by one. The chain modification modules RM002 (including RM032) and RM033, together with a reductive amination step (RC00006 or RC00036), generate basic and branched-chain amino acids, respectively. The modification module RM030 is used in the biosynthesis of glucosinolates, a class of plant secondary metabolites, for conversion to oxime followed by addition of thio-glucose moiety. Furthermore, the chain extension from 2-oxoadipate to 2-oxosuberate is followed by coenzyme B biosynthesis in methonogenic archaea.

Valine/isoleucine biosynthesis, pyruvate => valine / 2-oxobutanoate => isoleucine (module M00019, complete in this genome)
1. Pyruvate => (S)-2-Acetolactate. (S)-2-Acetolactate + CO2 <=> 2 Pyruvate (R00226, EC 2.2.1.6). Catalysed by acetolactate synthase I/II/III large subunit: ilvB (I6K69_03820), ilvB (I6K69_15435); acetolactate synthase I/III small subunit: ilvN (I6K69_15440), ilvN (I6K69_16035).
2. (S)-2-Acetolactate <=> 3-Hydroxy-3-methyl-2-oxobutanoic acid (R05071, EC 1.1.1.86). Catalysed by ketol-acid reductoisomerase: ilvC (I6K69_16040).
3. 3-Hydroxy-3-methyl-2-oxobutanoic acid => (R)-2,3-Dihydroxy-3-methylbutanoate. (R)-2,3-Dihydroxy-3-methylbutanoate + NADP+ <=> 3-Hydroxy-3-methyl-2-oxobutanoic acid + NADPH + H+ (R04440, EC 1.1.1.86). Catalysed by ketol-acid reductoisomerase: ilvC.
* Alternative to steps 2-3: (S)-2-Acetolactate => (R)-2,3-Dihydroxy-3-methylbutanoate. (R)-2,3-Dihydroxy-3-methylbutanoate + NADP+ <=> (S)-2-Acetolactate + NADPH + H+ (R04439, EC 1.1.1.86). Catalysed by ketol-acid reductoisomerase: ilvC.
4. (R)-2,3-Dihydroxy-3-methylbutanoate => 3-Methyl-2-oxobutanoic acid. (R)-2,3-Dihydroxy-3-methylbutanoate <=> 3-Methyl-2-oxobutanoic acid + H2O (R04441, EC 4.2.1.9). Catalysed by dihydroxy-acid dehydratase: ilvD (I6K69_03825), I6K69_08395.
5. 3-Methyl-2-oxobutanoic acid <=> L-Valine. L-Valine + 2-Oxoglutarate <=> 3-Methyl-2-oxobutanoic acid + L-Glutamate (R01214, EC 2.6.1.42). Catalysed by branched-chain amino acid aminotransferase: I6K69_15445.
6. New starting compound: 2-Oxobutanoate => (S)-2-Aceto-2-hydroxybutanoate. Pyruvate + 2-Oxobutanoate <=> (S)-2-Aceto-2-hydroxybutanoate + CO2 (R08648, EC 2.2.1.6). Catalysed by acetolactate synthase I/II/III large subunit: ilvB; acetolactate synthase I/III small subunit: ilvN.
7. (S)-2-Aceto-2-hydroxybutanoate <=> (R)-3-Hydroxy-3-methyl-2-oxopentanoate (R05069, EC 1.1.1.86). Catalysed by ketol-acid reductoisomerase: ilvC.
8. (R)-3-Hydroxy-3-methyl-2-oxopentanoate => (R)-2,3-Dihydroxy-3-methylpentanoate. (R)-2,3-Dihydroxy-3-methylpentanoate + NADP+ <=> (R)-3-Hydroxy-3-methyl-2-oxopentanoate + NADPH + H+ (R05068, EC 1.1.1.86). Catalysed by ketol-acid reductoisomerase: ilvC.
9. (R)-2,3-Dihydroxy-3-methylpentanoate => (S)-3-Methyl-2-oxopentanoic acid. (R)-2,3-Dihydroxy-3-methylpentanoate <=> (S)-3-Methyl-2-oxopentanoic acid + H2O (R05070, EC 4.2.1.9). Catalysed by dihydroxy-acid dehydratase: ilvD, I6K69_08395.
10. (S)-3-Methyl-2-oxopentanoic acid <=> L-Isoleucine. L-Isoleucine + 2-Oxoglutarate <=> (S)-3-Methyl-2-oxopentanoic acid + L-Glutamate (R02199, EC 2.6.1.42). Catalysed by branched-chain amino acid aminotransferase: I6K69_15445.

Citrate cycle, first carbon oxidation, oxaloacetate => 2-oxoglutarate (module M00010, complete in this genome)
1. Oxaloacetate + Acetyl-CoA => Citrate. Citrate + CoA <=> Acetyl-CoA + H2O + Oxaloacetate (R00351, EC 2.3.3.1, 2.3.3.3). Catalysed by citrate synthase: I6K69_06440, I6K69_10665; citrate (Re)-synthase: I6K69_00730.
2. Citrate => Isocitrate. Citrate <=> cis-Aconitate + H2O (R01325, EC 4.2.1.3). Catalysed by aconitate hydratase: I6K69_09530, I6K69_14385. Then: Isocitrate <=> cis-Aconitate + H2O (R01900, EC 4.2.1.3). Catalysed by aconitate hydratase: I6K69_09530, I6K69_14385. Alternatively: Citrate <=> Isocitrate (R01324, EC 4.2.1.3). Catalysed by aconitate hydratase: I6K69_09530, I6K69_14385.
3. Isocitrate => 2-Oxoglutarate. Isocitrate + NADP+ <=> Oxalosuccinate + NADPH + H+ (R01899, EC 1.1.1.42). Catalysed by isocitrate dehydrogenase: I6K69_00740. Then: Oxalosuccinate <=> 2-Oxoglutarate + CO2 (R00268, EC 1.1.1.42). Catalysed by isocitrate dehydrogenase: I6K69_00740. Alternatively: Isocitrate + NADP+ <=> 2-Oxoglutarate + CO2 + NADPH + H+ (R00267, EC 1.1.1.42). Catalysed by isocitrate dehydrogenase: I6K69_00740.

Ornithine biosynthesis, glutamate => ornithine (module M00028, complete in this genome)
1. L-Glutamate => N-Acetyl-L-glutamate. Acetyl-CoA + L-Glutamate <=> CoA + N-Acetyl-L-glutamate (R00259, EC 2.3.1.1). Catalysed by glutamate N-acetyltransferase / amino-acid N-acetyltransferase: argJ (I6K69_04420); N-acetylglutamate synthase: I6K69_04425.
2. N-Acetyl-L-glutamate => N-Acetyl-L-glutamate 5-phosphate. ATP + N-Acetyl-L-glutamate <=> ADP + N-Acetyl-L-glutamate 5-phosphate (R02649, EC 2.7.2.8). Catalysed by acetylglutamate kinase: I6K69_00285, argB (I6K69_04415).
3. N-Acetyl-L-glutamate 5-phosphate => N-Acetyl-L-glutamate 5-semialdehyde. N-Acetyl-L-glutamate 5-semialdehyde + Orthophosphate + NADP+ <=> N-Acetyl-L-glutamate 5-phosphate + NADPH + H+ (R03443, EC 1.2.1.38). Catalysed by N-acetyl-gamma-glutamyl-phosphate reductase: I6K69_04430.
4. N-Acetyl-L-glutamate 5-semialdehyde => N-Acetylornithine. N-Acetylornithine + 2-Oxoglutarate <=> N-Acetyl-L-glutamate 5-semialdehyde + L-Glutamate (R02283, EC 2.6.1.11). Catalysed by acetylornithine/N-succinyldiaminopimelate aminotransferase: I6K69_04410, I6K69_16310.
5. N-Acetylornithine => L-Ornithine. N-Acetylornithine + L-Glutamate <=> L-Ornithine + N-Acetyl-L-glutamate (R02282, EC 2.3.1.35). Catalysed by glutamate N-acetyltransferase / amino-acid N-acetyltransferase: argJ.

Leucine biosynthesis, 2-oxoisovalerate => 2-oxoisocaproate (module M00432, complete in this genome)
1. 3-Methyl-2-oxobutanoic acid + Acetyl-CoA => alpha-Isopropylmalate. alpha-Isopropylmalate + CoA <=> Acetyl-CoA + 3-Methyl-2-oxobutanoic acid + H2O (R01213, EC 2.3.3.13). Catalysed by 2-isopropylmalate synthase: I6K69_00005.
2. alpha-Isopropylmalate => (2R,3S)-3-Isopropylmalate. alpha-Isopropylmalate <=> 2-Isopropylmaleate + H2O (R03968, EC 4.2.1.33). Catalysed by 3-isopropylmalate/(R)-2-methylmalate dehydratase large subunit: I6K69_09050, I6K69_09060; 3-isopropylmalate/(R)-2-methylmalate dehydratase small subunit: I6K69_09055, leuD (I6K69_09065). Then: (2R,3S)-3-Isopropylmalate <=> 2-Isopropylmaleate + H2O (R04001, EC 4.2.1.33). Catalysed by 3-isopropylmalate/(R)-2-methylmalate dehydratase large subunit: I6K69_09050, I6K69_09060; 3-isopropylmalate/(R)-2-methylmalate dehydratase small subunit: I6K69_09055, leuD.
3. (2R,3S)-3-Isopropylmalate => 4-Methyl-2-oxopentanoate. (2R,3S)-3-Isopropylmalate + NAD+ <=> (2S)-2-Isopropyl-3-oxosuccinate + NADH + H+ (R04426, EC 1.1.1.85). Catalysed by 3-isopropylmalate dehydrogenase: leuB (I6K69_03830). Then: 4-Methyl-2-oxopentanoate + CO2 <=> (2S)-2-Isopropyl-3-oxosuccinate (R01652). Non-enzymatic.

Pyruvate oxidation, pyruvate => acetyl-CoA (module M00307, complete in this genome)
1. Pyruvate + Thiamin diphosphate => 2-(alpha-Hydroxyethyl)thiamine diphosphate. Pyruvate + Thiamin diphosphate <=> 2-(alpha-Hydroxyethyl)thiamine diphosphate + CO2 (R00014, EC 2.2.1.6). Catalysed by acetolactate synthase I/II/III large subunit: ilvB; acetolactate synthase I/III small subunit: ilvN.
2. 2-(alpha-Hydroxyethyl)thiamine diphosphate + Enzyme N6-(lipoyl)lysine => [Dihydrolipoyllysine-residue acetyltransferase] S-acetyldihydrolipoyllysine + Thiamin diphosphate. Reaction R03270. No gene is listed for this step.
3. [Dihydrolipoyllysine-residue acetyltransferase] S-acetyldihydrolipoyllysine => Acetyl-CoA + Enzyme N6-(dihydrolipoyl)lysine. Reaction R02569. No gene is listed for this step.
* Alternative to steps 1-3: Pyruvate => Acetyl-CoA. Pyruvate + CoA + NAD+ <=> Acetyl-CoA + CO2 + NADH + H+ (R00209, EC 1.2.1.104). Catalysed by dihydrolipoyl dehydrogenase: lpdA (I6K69_14255). Alternatively: 2 Reduced ferredoxin + Acetyl-CoA + CO2 + 2 H+ <=> 2 Oxidized ferredoxin + Pyruvate + CoA (R01196, EC 1.2.7.1). Catalysed by pyruvate-ferredoxin/flavodoxin oxidoreductase: nifJ (I6K69_14190). Alternatively: Pyruvate + CoA + Oxidized flavodoxin <=> Acetyl-CoA + CO2 + Reduced flavodoxin (R10866, EC 1.2.8.1). Catalysed by pyruvate-ferredoxin/flavodoxin oxidoreductase: nifJ.
4. Enzyme N6-(dihydrolipoyl)lysine => Enzyme N6-(lipoyl)lysine. Enzyme N6-(dihydrolipoyl)lysine + NAD+ <=> Enzyme N6-(lipoyl)lysine + NADH + H+ (R07618, EC 1.8.1.4). Catalysed by dihydrolipoyl dehydrogenase: lpdA.

Isoleucine biosynthesis, pyruvate => 2-oxobutanoate (module M00535, partly present)
1. Pyruvate => (R)-2-Methylmalate. Reaction R07399. No gene is listed for this step.
2. (R)-2-Methylmalate => 2-Methylmaleate. (R)-2-Methylmalate <=> 2-Methylmaleate + H2O (R03896, EC 4.2.1.35). Catalysed by 3-isopropylmalate/(R)-2-methylmalate dehydratase large subunit: I6K69_09050, I6K69_09060; 3-isopropylmalate/(R)-2-methylmalate dehydratase small subunit: I6K69_09055, leuD.
3. 2-Methylmaleate => D-erythro-3-Methylmalate. 2-Methylmaleate + H2O <=> D-erythro-3-Methylmalate (R03898, EC 4.2.1.35). Catalysed by 3-isopropylmalate/(R)-2-methylmalate dehydratase large subunit: I6K69_09050, I6K69_09060; 3-isopropylmalate/(R)-2-methylmalate dehydratase small subunit: I6K69_09055, leuD.
4. D-erythro-3-Methylmalate => 2-Oxobutanoate. 2-Oxobutanoate + CO2 + NADH + H+ <=> D-erythro-3-Methylmalate + NAD+ (R00994, EC 1.1.1.85). Catalysed by 3-isopropylmalate dehydrogenase: leuB.

Further reactions
* L-Aspartate => 4-Phospho-L-aspartate. ATP + L-Aspartate <=> ADP + 4-Phospho-L-aspartate (R00480, EC 2.7.2.4). Catalysed by aspartate kinase: I6K69_01615, I6K69_04815.
* 4-Phospho-L-aspartate => L-Aspartate 4-semialdehyde. L-Aspartate 4-semialdehyde + Orthophosphate + NADP+ <=> 4-Phospho-L-aspartate + NADPH + H+ (R02291, EC 1.2.1.11). Catalysed by aspartate-semialdehyde dehydrogenase: asd (I6K69_00430).
* 2-Oxoglutarate <=> L-Glutamate. L-Alanine + 2-Oxoglutarate <=> Pyruvate + L-Glutamate (R00258, EC 2.6.1.2). Catalysed by alanine-synthesizing transaminase: I6K69_07935.
* Links 2-Oxoglutarate + L-Phenylalanine and L-Glutamate + Phenylpyruvate. L-Phenylalanine + 2-Oxoglutarate <=> Phenylpyruvate + L-Glutamate (R00694, EC 2.6.1.1). Catalysed by aspartate aminotransferase: I6K69_15615.
* Links 2-Oxoglutarate + L-Tyrosine and L-Glutamate + 3-(4-Hydroxyphenyl)pyruvate. L-Tyrosine + 2-Oxoglutarate <=> 3-(4-Hydroxyphenyl)pyruvate + L-Glutamate (R00734, EC 2.6.1.1). Catalysed by aspartate aminotransferase: I6K69_15615.
* 2-Oxoglutarate => Succinyl-CoA. 2-Oxoglutarate + CoA + NAD+ <=> Succinyl-CoA + CO2 + NADH + H+ (R08549, EC 1.2.1.105). Catalysed by dihydrolipoyl dehydrogenase: lpdA.
* 2-Oxoadipate => Glutaryl-CoA. 2-Oxoadipate + CoA + NAD+ <=> Glutaryl-CoA + CO2 + NADH + H+ (R01933, EC 1.2.1.-). Catalysed by dihydrolipoyl dehydrogenase: lpdA.
* 3-Methyl-2-oxobutanoic acid => 2-Methylpropanoyl-CoA. 3-Methyl-2-oxobutanoic acid + CoA + NAD+ <=> 2-Methylpropanoyl-CoA + CO2 + NADH + H+ (R01210, EC 1.2.1.25). Catalysed by dihydrolipoyl dehydrogenase: lpdA.
* 2-Oxobutanoate <=> (S)-2-Aminobutanoate. (S)-2-Aminobutanoate + 2-Oxoglutarate <=> 2-Oxobutanoate + L-Glutamate (R10991, EC 2.6.1.42). Catalysed by branched-chain amino acid aminotransferase: I6K69_15445.
* (S)-3-Methyl-2-oxopentanoic acid => (S)-2-Methylbutanoyl-CoA. (S)-3-Methyl-2-oxopentanoic acid + CoA + NAD+ <=> (S)-2-Methylbutanoyl-CoA + CO2 + NADH + H+ (R03171, EC 1.2.1.25). Catalysed by dihydrolipoyl dehydrogenase: lpdA.
* Oxaloacetate <=> L-Aspartate. L-Aspartate + 2-Oxoglutarate <=> Oxaloacetate + L-Glutamate (R00355, EC 2.6.1.1). Catalysed by aspartate aminotransferase: I6K69_15615.
* alpha-Isopropylmalate => (2R,3S)-3-Isopropylmalate. (2R,3S)-3-Isopropylmalate <=> alpha-Isopropylmalate (R10170, EC 4.2.1.33). Catalysed by 3-isopropylmalate/(R)-2-methylmalate dehydratase large subunit: I6K69_09050, I6K69_09060; 3-isopropylmalate/(R)-2-methylmalate dehydratase small subunit: I6K69_09055, leuD.
* (2R,3S)-3-Isopropylmalate => 4-Methyl-2-oxopentanoate. (2R,3S)-3-Isopropylmalate + NAD+ <=> 4-Methyl-2-oxopentanoate + CO2 + NADH + H+ (R10052, EC 1.1.1.85). Catalysed by 3-isopropylmalate dehydrogenase: leuB.
* 4-Methyl-2-oxopentanoate <=> L-Leucine. L-Leucine + 2-Oxoglutarate <=> 4-Methyl-2-oxopentanoate + L-Glutamate (R01090, EC 2.6.1.42). Catalysed by branched-chain amino acid aminotransferase: I6K69_15445.
* 4-Methyl-2-oxopentanoate => 3-Methylbutanoyl-CoA. 4-Methyl-2-oxopentanoate + CoA + NAD+ <=> 3-Methylbutanoyl-CoA + CO2 + NADH + H+ (R01651, EC 1.2.1.25). Catalysed by dihydrolipoyl dehydrogenase: lpdA.
* 2-(2'-Methylthio)ethylmalic acid <=> 3-(2'-Methylthio)ethylmalic acid (R08620, EC 4.2.1.170). Catalysed by 3-isopropylmalate/(R)-2-methylmalate dehydratase large subunit: I6K69_09050, I6K69_09060.
* Links 2-Oxo-5-methylthiopentanoic acid and Homomethionine. 2-Oxo-5-methylthiopentanoic acid + L-Amino acid <=> Homomethionine + 2-Oxo acid (R08622, EC 2.6.1.-). Catalysed by branched-chain amino acid aminotransferase: I6K69_15445.
* 2-(3'-Methylthio)propylmalic acid <=> 3-(3'-Methylthio)propylmalic acid (R08624, EC 4.2.1.170). Catalysed by 3-isopropylmalate/(R)-2-methylmalate dehydratase large subunit: I6K69_09050, I6K69_09060.
* Links 2-Oxo-6-methylthiohexanoic acid and Dihomomethionine. 2-Oxo-6-methylthiohexanoic acid + L-Amino acid <=> Dihomomethionine + 2-Oxo acid (R08626, EC 2.6.1.-). Catalysed by branched-chain amino acid aminotransferase: I6K69_15445.
* 2-(4'-Methylthio)butylmalic acid <=> 3-(4'-Methylthio)butylmalic acid (R08628, EC 4.2.1.170). Catalysed by 3-isopropylmalate/(R)-2-methylmalate dehydratase large subunit: I6K69_09050, I6K69_09060.
* 2-(5'-Methylthio)pentylmalic acid <=> 3-(5'-Methylthio)pentylmalic acid (R08634, EC 4.2.1.170). Catalysed by 3-isopropylmalate/(R)-2-methylmalate dehydratase large subunit: I6K69_09050, I6K69_09060.
* 2-(6'-Methylthio)hexylmalic acid <=> 3-(6'-Methylthio)hexylmalic acid (R08641, EC 4.2.1.170). Catalysed by 3-isopropylmalate/(R)-2-methylmalate dehydratase large subunit: I6K69_09050, I6K69_09060.
* 2-(7'-Methylthio)heptylmalic acid <=> 3-(7'-Methylthio)heptylmalic acid (R08645, EC 4.2.1.170). Catalysed by 3-isopropylmalate/(R)-2-methylmalate dehydratase large subunit: I6K69_09050, I6K69_09060.

Modules complete in this genome
* Valine/isoleucine biosynthesis, pyruvate => valine / 2-oxobutanoate => isoleucine (M00019)
* Ornithine biosynthesis, glutamate => ornithine (M00028)
* Citrate cycle, first carbon oxidation, oxaloacetate => 2-oxoglutarate (M00010)
* Leucine biosynthesis, 2-oxoisovalerate => 2-oxoisocaproate (M00432)
* Pyruvate oxidation, pyruvate => acetyl-CoA (M00307)

Related pathways
* Citrate cycle (TCA cycle); Arginine biosynthesis; Alanine, aspartate and glutamate metabolism; Glycine, serine and threonine metabolism; Cysteine and methionine metabolism; Valine, leucine and isoleucine biosynthesis; Lysine biosynthesis; Lysine degradation; Pyruvate metabolism; Propanoate metabolism; Methane metabolism
